Pathway: Biosynthesis of secondary metabolites - Thermotoga petrophila RKU-10 (part 2 of 2)
KEGG pathway tnp01110
Organism: Thermotoga petrophila RKU-10 (Prokaryotes > Bacteria > Thermotogota > Thermotoga)
Genes are placed on KEGG's reference pathway by orthology. The organism may not use every step.

[Further reactions]
  Malonyl-CoA <=> Dodecanoyl-[acyl-carrier protein]. Malonyl-CoA + Acetyl-CoA <=> Dodecanoyl-[acyl-carrier protein] (R11671). Catalysed by 3-oxoacyl-[acyl-carrier protein] reductase: Tnap_1082, Tnap_1600; [acyl-carrier-protein] S-malonyltransferase: Tnap_0131.
  L-Aspartate <=> Oxaloacetate. L-Aspartate + 2-Oxoglutarate <=> Oxaloacetate + L-Glutamate (R00355, EC 2.6.1.1). Catalysed by aspartate aminotransferase: Tnap_1108, Tnap_1539.
  Glycerone phosphate <=> sn-Glycerol 1-phosphate. sn-Glycerol 1-phosphate + NAD+ <=> Glycerone phosphate + NADH + H+ (R05679, EC 1.1.1.261). Catalysed by glycerol-1-phosphate dehydrogenase [NAD(P)+]: Tnap_0917.
  Glycerone phosphate <=> sn-Glycerol 1-phosphate. sn-Glycerol 1-phosphate + NADP+ <=> Glycerone phosphate + NADPH + H+ (R05680, EC 1.1.1.261). Catalysed by glycerol-1-phosphate dehydrogenase [NAD(P)+]: Tnap_0917.
  Pyruvate <=> Phosphoenolpyruvate. ATP + Pyruvate <=> ADP + Phosphoenolpyruvate (R00200, EC 2.7.1.40). Catalysed by pyruvate kinase: Tnap_0838.
  Pyruvate <=> Acetyl-CoA. Pyruvate + CoA + NAD+ <=> Acetyl-CoA + CO2 + NADH + H+ (R00209, EC 1.2.1.104). Catalysed by dihydrolipoyl dehydrogenase: Tnap_0180.
  Pyruvate <=> Acetyl-CoA. 2 Reduced ferredoxin + Acetyl-CoA + CO2 + 2 H+ <=> 2 Oxidized ferredoxin + Pyruvate + CoA (R01196, EC 1.2.7.1, 1.2.7.11). Catalysed by pyruvate ferredoxin oxidoreductase alpha subunit: Tnap_0648; pyruvate ferredoxin oxidoreductase beta subunit: Tnap_0649; pyruvate ferredoxin oxidoreductase delta subunit: Tnap_0647; pyruvate ferredoxin oxidoreductase gamma subunit: Tnap_0646; 2-oxoglutarate/2-oxoacid ferredoxin oxidoreductase subunit alpha: Tnap_0049, Tnap_1056, Tnap_1605; 2-oxoglutarate/2-oxoacid ferredoxin oxidoreductase subunit beta: Tnap_0197, Tnap_1055, Tnap_1604.
  L-Tyrosine <=> 3-(4-Hydroxyphenyl)pyruvate. L-Tyrosine + 2-Oxoglutarate <=> 3-(4-Hydroxyphenyl)pyruvate + L-Glutamate (R00734, EC 2.6.1.1, 2.6.1.9). Catalysed by aspartate aminotransferase: Tnap_1108, Tnap_1539; histidinol-phosphate aminotransferase: Tnap_1724.
  Dimethylallyl diphosphate <=> tRNA containing 6-isopentenyladenosine. Dimethylallyl diphosphate + tRNA adenine <=> Diphosphate + tRNA containing 6-isopentenyladenosine (R01122, EC 2.5.1.75). Catalysed by tRNA dimethylallyltransferase: Tnap_0305.
  Dimethylallyl diphosphate <=> 1-Hydroxy-2-methyl-2-butenyl 4-diphosphate. Dimethylallyl diphosphate + 2 Oxidized ferredoxin + H2O <=> 1-Hydroxy-2-methyl-2-butenyl 4-diphosphate + 2 Reduced ferredoxin + 2 H+ (R08210, EC 1.17.7.4). Catalysed by 4-hydroxy-3-methylbut-2-en-1-yl diphosphate reductase: Tnap_1368.
  2-Oxoglutarate <=> Succinyl-CoA. 2 Reduced ferredoxin + Succinyl-CoA + CO2 + 2 H+ <=> 2 Oxidized ferredoxin + 2-Oxoglutarate + CoA (R01197, EC 1.2.7.11, 1.2.7.3). Catalysed by 2-oxoglutarate/2-oxoacid ferredoxin oxidoreductase subunit alpha: Tnap_0049, Tnap_1056, Tnap_1605; 2-oxoglutarate/2-oxoacid ferredoxin oxidoreductase subunit beta: Tnap_0197, Tnap_1055, Tnap_1604; 2-oxoglutarate ferredoxin oxidoreductase subunit delta: Tnap_0048, Tnap_1057; 2-oxoglutarate ferredoxin oxidoreductase subunit gamma: Tnap_0198, Tnap_1054.
  2-Oxoglutarate <=> Succinyl-CoA. 2-Oxoglutarate + CoA + NAD+ <=> Succinyl-CoA + CO2 + NADH + H+ (R08549, EC 1.2.1.105). Catalysed by dihydrolipoyl dehydrogenase: Tnap_0180.
  L-Glutamate <=> 2-Oxoglutarate. 2 L-Glutamate + NADP+ <=> L-Glutamine + 2-Oxoglutarate + NADPH + H+ (R00114, EC 1.4.1.13). Catalysed by glutamate synthase (NADPH) small chain: Tnap_1166.
  L-Glutamate <=> L-Glutamyl 5-phosphate. ATP + L-Glutamate <=> ADP + L-Glutamyl 5-phosphate (R00239, EC 2.7.2.11). Catalysed by glutamate 5-kinase: Tnap_0926.
  L-Glutamate <=> N-Acetyl-L-glutamate. Acetyl-CoA + L-Glutamate <=> CoA + N-Acetyl-L-glutamate (R00259, EC 2.3.1.1). Catalysed by glutamate N-acetyltransferase / amino-acid N-acetyltransferase: Tnap_1032.
  N-Acetyl-L-glutamate <=> N-Acetyl-L-glutamate 5-phosphate. ATP + N-Acetyl-L-glutamate <=> ADP + N-Acetyl-L-glutamate 5-phosphate (R02649, EC 2.7.2.8). Catalysed by acetylglutamate kinase: Tnap_1031.
  3-Phospho-D-glycerate <=> 3-Phospho-D-glyceroyl phosphate. ATP + 3-Phospho-D-glycerate <=> ADP + 3-Phospho-D-glyceroyl phosphate (R01512, EC 2.7.2.3). Catalysed by phosphoglycerate kinase: Tnap_0485.
  3-Phospho-D-glycerate <=> 3-Phosphonooxypyruvate. 3-Phospho-D-glycerate + NAD+ <=> 3-Phosphonooxypyruvate + NADH + H+ (R01513, EC 1.1.1.95). Catalysed by D-3-phosphoglycerate dehydrogenase / 2-oxoglutarate reductase: Tnap_0963.
  L-Serine <=> Pyruvate. L-Serine <=> Pyruvate + Ammonia (R00220, EC 4.3.1.19). Catalysed by threonine dehydratase: Tnap_0991.
  L-Serine <=> O-Phospho-L-serine. O-Phospho-L-serine + H2O <=> L-Serine + Orthophosphate (R00582, EC 3.1.3.3). Catalysed by phosphoserine phosphatase: Tnap_1429.
  L-Homocysteine <=> L-Methionine. 5-Methyltetrahydrofolate + L-Homocysteine <=> Tetrahydrofolate + L-Methionine (R00946, EC 2.1.1.13). Catalysed by 5-methyltetrahydrofolate--homocysteine methyltransferase: Tnap_0898.
  2-(2'-Methylthio)ethylmalic acid <=> 3-(2'-Methylthio)ethylmalic acid (R08620, EC 4.2.1.170). Catalysed by 3-isopropylmalate/(R)-2-methylmalate dehydratase large subunit: Tnap_0334, Tnap_0923.
  2-Oxo-5-methylthiopentanoic acid <=> Homomethionine. 2-Oxo-5-methylthiopentanoic acid + L-Amino acid <=> Homomethionine + 2-Oxo acid (R08622, EC 2.6.1.-). Catalysed by branched-chain amino acid aminotransferase: Tnap_0096.
  L-Homocysteine <=> L-Methionine. 5-Methyltetrahydropteroyltri-L-glutamate + L-Homocysteine <=> Tetrahydropteroyltri-L-glutamate + L-Methionine (R04405, EC 2.1.1.14). Catalysed by 5-methyltetrahydropteroyltriglutamate--homocysteine methyltransferase: Tnap_1512.
  D-Glycerate <=> 2-Phospho-D-glycerate. D-Glycerate + ATP <=> 2-Phospho-D-glycerate + ADP (R08572, EC 2.7.1.165). Catalysed by glycerate 2-kinase: Tnap_1223.
  2-Phospho-D-glycerate <=> Phosphoenolpyruvate. 2-Phospho-D-glycerate <=> Phosphoenolpyruvate + H2O (R00658, EC 4.2.1.11). Catalysed by enolase 1/2/3: Tnap_0050.
  2-Phospho-D-glycerate <=> 3-Phospho-D-glycerate (R01518, EC 5.4.2.12). Catalysed by 2,3-bisphosphoglycerate-independent phosphoglycerate mutase: Tnap_1040.
  Ammonia <=> L-Glutamine. L-Glutamine + H2O <=> L-Glutamate + Ammonia (R00256, EC 3.5.1.2, 6.3.5.5). Catalysed by carbamoyl-phosphate synthase large subunit: Tnap_0337; carbamoyl-phosphate synthase small subunit: Tnap_0338; phosphoribosylformylglycinamidine synthase subunit PurQ / glutaminase: Tnap_1549.
  L-Proline <=> (S)-1-Pyrroline-5-carboxylate. L-Proline + NAD+ <=> (S)-1-Pyrroline-5-carboxylate + NADH + H+ (R01248, EC 1.5.1.2). Catalysed by pyrroline-5-carboxylate reductase: Tnap_0360.
  L-Proline <=> (S)-1-Pyrroline-5-carboxylate. L-Proline + NADP+ <=> (S)-1-Pyrroline-5-carboxylate + NADPH + H+ (R01251, EC 1.5.1.2). Catalysed by pyrroline-5-carboxylate reductase: Tnap_0360.
  ATP + Glycerol <=> ADP + sn-Glycerol 3-phosphate (R00847, EC 2.7.1.30). Catalysed by glycerol kinase: Tnap_1382.
  ADP <=> ATP. ATP + H2O <=> ADP + Orthophosphate (R00086, EC 3.6.1.15). Catalysed by nucleoside-triphosphatase: Tnap_0667.
  Phosphatidate <=> CDP-diacylglycerol. CTP + Phosphatidate <=> Diphosphate + CDP-diacylglycerol (R01799, EC 2.7.7.41). Catalysed by phosphatidate cytidylyltransferase: Tnap_1406.
  Phosphatidate <=> 1-Acyl-sn-glycerol 3-phosphate. Phosphatidate + CoA <=> 1-Acyl-sn-glycerol 3-phosphate + Acyl-CoA (R02241, EC 2.3.1.51). Catalysed by 1-acyl-sn-glycerol-3-phosphate acyltransferase: Tnap_1113.
  L-Glutamate 5-semialdehyde <=> L-Glutamyl 5-phosphate. L-Glutamate 5-semialdehyde + Orthophosphate + NADP+ <=> L-Glutamyl 5-phosphate + NADPH + H+ (R03313, EC 1.2.1.41). Catalysed by glutamate-5-semialdehyde dehydrogenase: Tnap_0925.
  N-Acetyl-L-glutamate 5-semialdehyde <=> N-Acetyl-L-glutamate 5-phosphate. N-Acetyl-L-glutamate 5-semialdehyde + Orthophosphate + NADP+ <=> N-Acetyl-L-glutamate 5-phosphate + NADPH + H+ (R03443, EC 1.2.1.38). Catalysed by N-acetyl-gamma-glutamyl-phosphate reductase: Tnap_1033.
  L-Ornithine <=> Putrescine. L-Ornithine <=> Putrescine + CO2 (R00670, EC 4.1.1.17). Catalysed by ornithine decarboxylase: Tnap_0630.
  S-Adenosylmethioninamine + Putrescine <=> Spermidine. S-Adenosylmethioninamine + Putrescine <=> 5'-Methylthioadenosine + Spermidine (R01920, EC 2.5.1.16). Catalysed by spermidine synthase: Tnap_0450.
  sn-Glycerol 3-phosphate <=> Glycerone phosphate. sn-Glycerol 3-phosphate + NAD+ <=> Glycerone phosphate + NADH + H+ (R00842, EC 1.1.1.94). Catalysed by glycerol-3-phosphate dehydrogenase (NAD(P)+): Tnap_0183.
  sn-Glycerol 3-phosphate <=> Glycerone phosphate. sn-Glycerol 3-phosphate + NADP+ <=> Glycerone phosphate + NADPH + H+ (R00844, EC 1.1.1.94). Catalysed by glycerol-3-phosphate dehydrogenase (NAD(P)+): Tnap_0183.
  sn-Glycerol 3-phosphate <=> Glycerone phosphate. sn-Glycerol 3-phosphate + FAD <=> Glycerone phosphate + FADH2 (R00848, EC 1.1.5.3). Catalysed by glycerol-3-phosphate dehydrogenase: Tnap_1380.
  sn-Glycerol 3-phosphate <=> 1-Acyl-sn-glycerol 3-phosphate. Acyl phosphate + sn-Glycerol 3-phosphate <=> 1-Acyl-sn-glycerol 3-phosphate + Orthophosphate (R12241, EC 2.3.1.275). Catalysed by acyl phosphate:glycerol-3-phosphate acyltransferase: Tnap_1364.
  D-Ribulose 5-phosphate <=> D-Xylulose 5-phosphate (R01529, EC 5.1.3.1). Catalysed by ribulose-phosphate 3-epimerase: Tnap_1088.
  2-Polyprenyl-6-methoxy-1,4-benzoquinone <=> 2-Polyprenyl-3-methyl-6-methoxy-1,4-benzoquinone. 2-Polyprenyl-6-methoxy-1,4-benzoquinone + S-Adenosyl-L-methionine <=> 2-Polyprenyl-3-methyl-6-methoxy-1,4-benzoquinone + S-Adenosyl-L-homocysteine (R08774). Catalysed by demethylmenaquinone methyltransferase / 2-methoxy-6-polyprenyl-1,4-benzoquinol methylase: Tnap_0551.
  D-Fructose 6-phosphate <=> D-Fructose 1,6-bisphosphate. ATP + D-Fructose 6-phosphate <=> ADP + D-Fructose 1,6-bisphosphate (R00756, EC 2.7.1.11). Catalysed by 6-phosphofructokinase 1: Tnap_0839; ATP-dependent phosphofructokinase / diphosphate-dependent phosphofructokinase: Tnap_0921.
  D-Fructose 1,6-bisphosphate <=> Glycerone phosphate + D-Glyceraldehyde 3-phosphate (R01068, EC 4.1.2.13). Catalysed by fructose-bisphosphate aldolase, class II: Tnap_0903; fructose-bisphosphate aldolase, class I: Tnap_0944.
  D-Glyceraldehyde 3-phosphate <=> Glycerone phosphate (R01015, EC 5.3.1.1). Catalysed by triosephosphate isomerase (TIM): Tnap_0486.
  D-Glyceraldehyde 3-phosphate <=> 3-Phospho-D-glyceroyl phosphate. D-Glyceraldehyde 3-phosphate + Orthophosphate + NAD+ <=> 3-Phospho-D-glyceroyl phosphate + NADH + H+ (R01061, EC 1.2.1.12). Catalysed by glyceraldehyde 3-phosphate dehydrogenase (phosphorylating): Tnap_0484.
  D-Glyceraldehyde 3-phosphate + D-Fructose 6-phosphate <=> D-Erythrose 4-phosphate + D-Xylulose 5-phosphate. D-Fructose 6-phosphate + D-Glyceraldehyde 3-phosphate <=> D-Erythrose 4-phosphate + D-Xylulose 5-phosphate (R01067, EC 2.2.1.1). Catalysed by transketolase: Tnap_1052.
  D-Glyceraldehyde 3-phosphate + Sedoheptulose 7-phosphate <=> D-Xylulose 5-phosphate + D-Ribose 5-phosphate. Sedoheptulose 7-phosphate + D-Glyceraldehyde 3-phosphate <=> D-Ribose 5-phosphate + D-Xylulose 5-phosphate (R01641, EC 2.2.1.1). Catalysed by transketolase: Tnap_1052.
  D-Ribose 5-phosphate <=> 5-Phospho-alpha-D-ribose 1-diphosphate. ATP + D-Ribose 5-phosphate <=> AMP + 5-Phospho-alpha-D-ribose 1-diphosphate (R01049, EC 2.7.6.1). Catalysed by ribose-phosphate pyrophosphokinase: Tnap_1178.
  D-Ribose 5-phosphate <=> D-Ribulose 5-phosphate (R01056, EC 5.3.1.6). Catalysed by ribose 5-phosphate isomerase B: Tnap_1687.
  D-Glyceraldehyde 3-phosphate + Sedoheptulose 7-phosphate <=> D-Erythrose 4-phosphate + D-Fructose 6-phosphate. Sedoheptulose 7-phosphate + D-Glyceraldehyde 3-phosphate <=> D-Erythrose 4-phosphate + D-Fructose 6-phosphate (R08575, EC 2.2.1.2). Catalysed by transaldolase: Tnap_0933.
  D-Fructose 6-phosphate <=> D-Fructose 1,6-bisphosphate. Diphosphate + D-Fructose 6-phosphate <=> Orthophosphate + D-Fructose 1,6-bisphosphate (R00764, EC 2.7.1.90). Catalysed by ATP-dependent phosphofructokinase / diphosphate-dependent phosphofructokinase: Tnap_0921.
  L-2-Aminoadipate <=> 2-Oxoadipate. L-2-Aminoadipate + 2-Oxoglutarate <=> 2-Oxoadipate + L-Glutamate (R01939, EC 2.6.1.39). Catalysed by 2-aminoadipate transaminase: Tnap_1634.
  2-Oxoadipate <=> Glutaryl-CoA. 2-Oxoadipate + CoA + NAD+ <=> Glutaryl-CoA + CO2 + NADH + H+ (R01933, EC 1.2.1.-). Catalysed by dihydrolipoyl dehydrogenase: Tnap_0180.
  Deacetylcephalosporin C <=> Cephalosporin C. Cephalosporin C + H2O <=> Deacetylcephalosporin C + Acetate (R03062, EC 3.1.1.41). Catalysed by cephalosporin-C deacetylase: Tnap_0707.
  Indole <=> L-Tryptophan. L-Serine + Indole <=> L-Tryptophan + H2O (R00674, EC 4.2.1.20). Catalysed by tryptophan synthase alpha chain: Tnap_0767; tryptophan synthase beta chain: Tnap_0768; tryptophan synthase beta chain: Tnap_0319.
  S-Adenosyl-L-methionine <=> S-Adenosylmethioninamine. S-Adenosyl-L-methionine + H+ <=> S-Adenosylmethioninamine + CO2 (R00178, EC 4.1.1.50). Catalysed by S-adenosylmethionine decarboxylase: Tnap_0451.
  2,3,4,5-Tetrahydrodipicolinate <=> N-Acetyl-L-2-amino-6-oxopimelate. 2,3,4,5-Tetrahydrodipicolinate + Acetyl-CoA + H2O <=> N-Acetyl-L-2-amino-6-oxopimelate + CoA (R04364, EC 2.3.1.89). Catalysed by tetrahydrodipicolinate N-acetyltransferase: Tnap_1290.
  Prephenate <=> 3-(4-Hydroxyphenyl)pyruvate. Prephenate + NAD+ <=> 3-(4-Hydroxyphenyl)pyruvate + CO2 + NADH + H+ (R01728, EC 1.3.1.12). Catalysed by prephenate dehydrogenase: Tnap_0979.
  Isocitrate <=> Oxalosuccinate. Isocitrate + NADP+ <=> Oxalosuccinate + NADPH + H+ (R01899, EC 1.1.1.42). Catalysed by isocitrate dehydrogenase: Tnap_1622.
  Oxalosuccinate <=> 2-Oxoglutarate. Oxalosuccinate <=> 2-Oxoglutarate + CO2 (R00268, EC 1.1.1.42). Catalysed by isocitrate dehydrogenase: Tnap_1622.
  (S)-Malate <=> Fumarate. (S)-Malate <=> Fumarate + H2O (R01082, EC 4.2.1.2). Catalysed by fumarate hydratase subunit alpha: Tnap_0320; fumarate hydratase subunit beta: Tnap_0321.
  alpha-D-Glucose 6-phosphate <=> beta-D-Glucose 6-phosphate (R02739, EC 5.3.1.9). Catalysed by glucose-6-phosphate isomerase: Tnap_1418.
  beta-D-Glucose 6-phosphate <=> D-Glucono-1,5-lactone 6-phosphate. beta-D-Glucose 6-phosphate + NADP+ <=> D-Glucono-1,5-lactone 6-phosphate + NADPH + H+ (R02736, EC 1.1.1.363, 1.1.1.49). Catalysed by glucose-6-phosphate 1-dehydrogenase: Tnap_1615.
  D-Glucono-1,5-lactone 6-phosphate <=> 6-Phospho-D-gluconate. D-Glucono-1,5-lactone 6-phosphate + H2O <=> 6-Phospho-D-gluconate (R02035, EC 3.1.1.31). Catalysed by 6-phosphogluconolactonase: Tnap_1616.
  6-Phospho-D-gluconate <=> D-Ribulose 5-phosphate. 6-Phospho-D-gluconate + NADP+ <=> D-Ribulose 5-phosphate + CO2 + NADPH + H+ (R01528, EC 1.1.1.44). Catalysed by 6-phosphogluconate dehydrogenase: Tnap_0220.
  6-Phospho-D-gluconate <=> D-Ribulose 5-phosphate. 6-Phospho-D-gluconate + NAD+ <=> D-Ribulose 5-phosphate + CO2 + NADH + H+ (R10221, EC 1.1.1.343). Catalysed by 6-phosphogluconate dehydrogenase: Tnap_0220.
  beta-D-Glucose 6-phosphate <=> D-Glucono-1,5-lactone 6-phosphate. beta-D-Glucose 6-phosphate + NAD+ <=> D-Glucono-1,5-lactone 6-phosphate + NADH + H+ (R10907, EC 1.1.1.363). Catalysed by glucose-6-phosphate 1-dehydrogenase: Tnap_1615.
  alpha-D-Glucose 6-phosphate <=> beta-D-Fructose 6-phosphate (R02740, EC 5.3.1.9). Catalysed by glucose-6-phosphate isomerase: Tnap_1418.
  alpha-D-Glucose 6-phosphate <=> D-Fructose 6-phosphate (R13199, EC 5.3.1.9). Catalysed by glucose-6-phosphate isomerase: Tnap_1418.
  D-Glucose 6-phosphate <=> D-Glucose. ATP + D-Glucose <=> ADP + D-Glucose 6-phosphate (R00299, EC 2.7.1.2). Catalysed by glucokinase: Tnap_1340.
  D-Gluconic acid <=> 6-Phospho-D-gluconate. ATP + D-Gluconic acid <=> ADP + 6-Phospho-D-gluconate (R01737, EC 2.7.1.12). Catalysed by gluconokinase: Tnap_0225.
  D-Glucose 6-phosphate <=> D-Fructose 6-phosphate (R00771, EC 5.3.1.9). Catalysed by glucose-6-phosphate isomerase: Tnap_1418.
  D-Glucose 6-phosphate <=> 1D-myo-Inositol 3-phosphate (R07324, EC 5.5.1.4). Catalysed by myo-inositol-1-phosphate synthase: Tnap_1391.
  1D-myo-Inositol 3-phosphate <=> myo-Inositol. 1D-myo-Inositol 3-phosphate + H2O <=> myo-Inositol + Orthophosphate (R01187, EC 3.1.3.25). Catalysed by myo-inositol-1(or 4)-monophosphatase: Tnap_1396.
  myo-Inositol <=> 2,4,6/3,5-Pentahydroxycyclohexanone. myo-Inositol + NAD+ <=> 2,4,6/3,5-Pentahydroxycyclohexanone + NADH + H+ (R01183, EC 1.1.1.18). Catalysed by myo-inositol 2-dehydrogenase / D-chiro-inositol 1-dehydrogenase: Tnap_0206.
  Starch <=> D-Glucose 1-phosphate. Starch + Orthophosphate <=> Amylose + D-Glucose 1-phosphate (R02111, EC 2.4.1.1). Catalysed by glycogen phosphorylase: Tnap_1601; pullulanase: Tnap_0592.
  Starch <=> Maltose + Dextrin. Starch <=> Dextrin + Maltose (R02112, EC 3.2.1.1, 3.2.1.133). Catalysed by alpha-amylase: Tnap_0158, Tnap_0587, Tnap_1156; cyclomaltodextrinase / maltogenic alpha-amylase / neopullulanase: Tnap_0583.
  Maltodextrin <=> Maltose. Maltodextrin + H2O <=> Maltose (R11262, EC 3.2.1.1, 3.2.1.133). Catalysed by alpha-amylase: Tnap_0158, Tnap_0587, Tnap_1156; cyclomaltodextrinase / maltogenic alpha-amylase / neopullulanase: Tnap_0583.
  L-Homoserine <=> O-Succinyl-L-homoserine. Succinyl-CoA + L-Homoserine <=> CoA + O-Succinyl-L-homoserine (R01777, EC 2.3.1.46). Catalysed by homoserine O-succinyltransferase/O-acetyltransferase: Tnap_0046.
  L-Threonine <=> Glycine. L-Threonine <=> Glycine + Acetaldehyde (R00751, EC 4.1.2.48). Catalysed by threonine aldolase: Tnap_1063.
  L-Threonine <=> 2-Oxobutanoate. L-Threonine <=> 2-Oxobutanoate + Ammonia (R00996, EC 4.3.1.19). Catalysed by threonine dehydratase: Tnap_0991.
  Aminofructose 6-phosphate <=> Iminoerythrose 4-phosphate. Aminofructose 6-phosphate + D-Ribose 5-phosphate <=> Iminoerythrose 4-phosphate + Sedoheptulose 7-phosphate (R06590, EC 2.2.1.1). Catalysed by transketolase: Tnap_1052.
  AMP <=> ADP. ATP + AMP <=> 2 ADP (R00127, EC 2.7.4.3). Catalysed by adenylate kinase: Tnap_1330.
  IMP <=> 1-(5'-Phosphoribosyl)-5-formamido-4-imidazolecarboxamide. IMP + H2O <=> 1-(5'-Phosphoribosyl)-5-formamido-4-imidazolecarboxamide (R01127, EC 3.5.4.10). Catalysed by phosphoribosylaminoimidazolecarboxamide formyltransferase / IMP cyclohydrolase: Tnap_1545.
  IMP <=> Xanthosine 5'-phosphate. IMP + NAD+ + H2O <=> Xanthosine 5'-phosphate + NADH + H+ (R01130, EC 1.1.1.205). Catalysed by IMP dehydrogenase: Tnap_1456.
  Xanthosine 5'-phosphate <=> Xanthine. Xanthosine 5'-phosphate + Diphosphate <=> Xanthine + 5-Phospho-alpha-D-ribose 1-diphosphate (R02142, EC 2.4.2.8). Catalysed by hypoxanthine phosphoribosyltransferase: Tnap_0836.
  Xanthosine 5'-phosphate <=> Xanthosine. Xanthosine 5'-phosphate + H2O <=> Xanthosine + Orthophosphate (R02719, EC 3.1.3.5). Catalysed by 5'/3'-nucleotidase: Tnap_1144; 5'-nucleotidase / UDP-sugar diphosphatase: Tnap_0635.
  Xanthosine <=> Xanthine. Xanthosine + Orthophosphate <=> Xanthine + alpha-D-Ribose 1-phosphate (R02297, EC 2.4.2.1). Catalysed by purine-nucleoside phosphorylase: Tnap_1070, Tnap_1211.
  (S)-Lactate <=> Pyruvate. (S)-Lactate + NAD+ <=> Pyruvate + NADH + H+ (R00703, EC 1.1.1.27). Catalysed by L-lactate dehydrogenase: Tnap_0624.
  Ethanol <=> Acetaldehyde. Ethanol + NAD+ <=> Acetaldehyde + NADH + H+ (R00754, EC 1.1.1.1). Catalysed by alcohol dehydrogenase: Tnap_0741.
  5-Phosphoribosylamine <=> 5-Phospho-alpha-D-ribose 1-diphosphate. 5-Phosphoribosylamine + Diphosphate + L-Glutamate <=> L-Glutamine + 5-Phospho-alpha-D-ribose 1-diphosphate + H2O (R01072, EC 2.4.2.14). Catalysed by amidophosphoribosyltransferase: Tnap_1547.
  L-Leucine <=> 4-Methyl-2-oxopentanoate. L-Leucine + 2-Oxoglutarate <=> 4-Methyl-2-oxopentanoate + L-Glutamate (R01090, EC 2.6.1.42). Catalysed by branched-chain amino acid aminotransferase: Tnap_0096.
  alpha-D-Glucose <=> beta-D-Glucose (R01602, EC 5.1.3.3). Catalysed by aldose 1-epimerase: Tnap_0912.
  beta-D-Glucose <=> beta-D-Glucose 6-phosphate. ATP + beta-D-Glucose <=> ADP + beta-D-Glucose 6-phosphate (R01600, EC 2.7.1.2). Catalysed by glucokinase: Tnap_1340.
  Apo-[acyl-carrier protein] <=> Acyl-carrier protein. CoA + Apo-[acyl-carrier protein] <=> Adenosine 3',5'-bisphosphate + Acyl-carrier protein (R01625, EC 2.7.8.7). Catalysed by holo-[acyl-carrier protein] synthase: Tnap_0489.
  alpha-D-Glucose <=> alpha-D-Glucose 6-phosphate. ATP + alpha-D-Glucose <=> ADP + alpha-D-Glucose 6-phosphate (R01786, EC 2.7.1.2). Catalysed by glucokinase: Tnap_1340.
  N-Acetylornithine <=> N-Acetyl-L-glutamate 5-semialdehyde. N-Acetylornithine + 2-Oxoglutarate <=> N-Acetyl-L-glutamate 5-semialdehyde + L-Glutamate (R02283, EC 2.6.1.11). Catalysed by acetylornithine/N-succinyldiaminopimelate aminotransferase: Tnap_1030.
  Bilirubin beta-diglucuronide <=> D-Urobilinogen. Bilirubin beta-diglucuronide + 2 H2O + 3 Reduced acceptor <=> D-Urobilinogen + 2 D-Glucuronate + 3 Acceptor (R04979, EC 3.2.1.31). Catalysed by beta-glucuronidase: Tnap_1703.
  Prunasin <=> Mandelonitrile. Prunasin + H2O <=> Mandelonitrile + D-Glucose (R02558, EC 3.2.1.21). Catalysed by beta-glucosidase: Tnap_0656; beta-glucosidase: Tnap_0602.
  N6-Acetyl-LL-2,6-diaminoheptanedioate <=> LL-2,6-Diaminoheptanedioate. N6-Acetyl-LL-2,6-diaminoheptanedioate + H2O <=> Acetate + LL-2,6-Diaminoheptanedioate (R02733, EC 3.5.1.47). Catalysed by N-acetyldiaminopimelate deacetylase: Tnap_1293.
  Prunasin <=> Amygdalin. Prunasin + D-Glucose <=> Amygdalin + H2O (R02985, EC 3.2.1.21). Catalysed by beta-glucosidase: Tnap_0656; beta-glucosidase: Tnap_0602.
  5-Phosphoribosylamine <=> 5'-Phosphoribosylglycinamide. ATP + 5-Phosphoribosylamine + Glycine <=> ADP + Orthophosphate + 5'-Phosphoribosylglycinamide (R04144, EC 6.3.4.13). Catalysed by phosphoribosylamine---glycine ligase: Tnap_1544.
  5'-Phosphoribosylglycinamide <=> 5'-Phosphoribosyl-N-formylglycinamide. 10-Formyltetrahydrofolate + 5'-Phosphoribosylglycinamide <=> Tetrahydrofolate + 5'-Phosphoribosyl-N-formylglycinamide (R04325, EC 2.1.2.2). Catalysed by phosphoribosylglycinamide formyltransferase 1: Tnap_1546.
  5'-Phosphoribosyl-N-formylglycinamide <=> 2-(Formamido)-N1-(5'-phosphoribosyl)acetamidine. ATP + 5'-Phosphoribosyl-N-formylglycinamide + L-Glutamine + H2O <=> ADP + Orthophosphate + 2-(Formamido)-N1-(5'-phosphoribosyl)acetamidine + L-Glutamate (R04463, EC 6.3.5.3). Catalysed by phosphoribosylformylglycinamidine synthase subunit PurS: Tnap_1550; phosphoribosylformylglycinamidine synthase subunit PurQ / glutaminase: Tnap_1549; phosphoribosylformylglycinamidine synthase subunit PurL: Tnap_1548.
  2-(Formamido)-N1-(5'-phosphoribosyl)acetamidine <=> Aminoimidazole ribotide. ATP + 2-(Formamido)-N1-(5'-phosphoribosyl)acetamidine <=> ADP + Orthophosphate + Aminoimidazole ribotide (R04208, EC 6.3.3.1). Catalysed by phosphoribosylformylglycinamidine cyclo-ligase: Tnap_1543.
  Aminoimidazole ribotide <=> 5-Carboxyamino-1-(5-phospho-D-ribosyl)imidazole. ATP + Aminoimidazole ribotide + HCO3- <=> ADP + Orthophosphate + 5-Carboxyamino-1-(5-phospho-D-ribosyl)imidazole (R07404, EC 6.3.4.18). Catalysed by 5-(carboxyamino)imidazole ribonucleotide synthase: Tnap_0229.
  5-Carboxyamino-1-(5-phospho-D-ribosyl)imidazole <=> 1-(5-Phospho-D-ribosyl)-5-amino-4-imidazolecarboxylate (R07405, EC 5.4.99.18). Catalysed by 5-(carboxyamino)imidazole ribonucleotide mutase: Tnap_0228.
  1-(5-Phospho-D-ribosyl)-5-amino-4-imidazolecarboxylate <=> 1-(5'-Phosphoribosyl)-5-amino-4-(N-succinocarboxamide)-imidazole. ATP + 1-(5-Phospho-D-ribosyl)-5-amino-4-imidazolecarboxylate + L-Aspartate <=> ADP + Orthophosphate + 1-(5'-Phosphoribosyl)-5-amino-4-(N-succinocarboxamide)-imidazole (R04591, EC 6.3.2.6). Catalysed by phosphoribosylaminoimidazole-succinocarboxamide synthase: Tnap_1551.
  1-(5'-Phosphoribosyl)-5-amino-4-(N-succinocarboxamide)-imidazole <=> 1-(5'-Phosphoribosyl)-5-amino-4-imidazolecarboxamide. 1-(5'-Phosphoribosyl)-5-amino-4-(N-succinocarboxamide)-imidazole <=> Fumarate + 1-(5'-Phosphoribosyl)-5-amino-4-imidazolecarboxamide (R04559, EC 4.3.2.2). Catalysed by adenylosuccinate lyase: Tnap_1670.
  1-(5'-Phosphoribosyl)-5-amino-4-imidazolecarboxamide <=> 1-(5'-Phosphoribosyl)-5-formamido-4-imidazolecarboxamide. 10-Formyltetrahydrofolate + 1-(5'-Phosphoribosyl)-5-amino-4-imidazolecarboxamide <=> Tetrahydrofolate + 1-(5'-Phosphoribosyl)-5-formamido-4-imidazolecarboxamide (R04560, EC 2.1.2.3). Catalysed by phosphoribosylaminoimidazolecarboxamide formyltransferase / IMP cyclohydrolase: Tnap_1545.
  2-Octaprenyl-6-methoxy-1,4-benzoquinone <=> 2-Octaprenyl-3-methyl-6-methoxy-1,4-benzoquinone. 2-Octaprenyl-6-methoxy-1,4-benzoquinone + S-Adenosyl-L-methionine <=> 2-Octaprenyl-3-methyl-6-methoxy-1,4-benzoquinone + S-Adenosyl-L-homocysteine (R04990). Catalysed by demethylmenaquinone methyltransferase / 2-methoxy-6-polyprenyl-1,4-benzoquinol methylase: Tnap_0551.
  D-Fructose <=> D-Fructose 6-phosphate. ATP + D-Fructose <=> ADP + D-Fructose 6-phosphate (R00760, EC 2.7.1.4). Catalysed by fructokinase: Tnap_0934.
  Sucrose <=> D-Fructose. Sucrose + H2O <=> D-Fructose + D-Glucose (R00801, EC 3.2.1.26). Catalysed by beta-fructofuranosidase: Tnap_1397.
  Enzyme N6-(dihydrolipoyl)lysine + NAD+ <=> Enzyme N6-(lipoyl)lysine + NADH + H+ (R07618, EC 1.8.1.4). Catalysed by dihydrolipoyl dehydrogenase: Tnap_0180.

[Other genes on the map]
  Tnap_0902: pyruvate, phosphate dikinase [K01006; EC 2.7.9.1]
  Tnap_0779: fatty acid/phospholipid synthesis protein PlsX [K03621; EC 2.3.1.274]

[Modules complete in this genome]
  Valine/isoleucine biosynthesis, pyruvate => valine / 2-oxobutanoate => isoleucine (M00019)
  Cysteine biosynthesis, serine => cysteine (M00021)
  Tryptophan biosynthesis, chorismate => tryptophan (M00023)
  Histidine biosynthesis, PRPP => histidine (M00026)
  Threonine biosynthesis, aspartate => homoserine => threonine (M00018)
  Leucine biosynthesis, 2-oxoisovalerate => 2-oxoisocaproate (M00432)
